Arginine and proline metabolism in Rickettsia prowazekii str. Breinl
Subsystem of Path2Models BMID000000142830, a genome-scale metabolic model of Rickettsia prowazekii str. Breinl. It holds 6 reactions and 3 genes.
The model assigns no subsystems; reactions are grouped by the KEGG pathway of their KEGG reaction, so a group may be only a fragment of its pathway. Arrows are two-way because the pipeline did not curate directions.

1. L-Glutamate:ammonia ligase (ADP-forming) (MNXR32767_i), EC 6.3.1.2
   H(+) + L-glutamine zwitterion + ADP + phosphate ⇌ NH4(+) + ATP + L-glutamate  (intracellular)
   Genes: H375_1160

2. L-glutamate:NAD+ oxidoreductase (deaminating) (MNXR32818_i), EC 1.4.1.2, 1.4.1.3, 1.4.1.4
   H2O + NAD(+) + L-glutamate ⇌ H(+) + NADH(2-) + NH4(+) + 2-oxoglutarate  (intracellular)
   Genes: H375_7650 or H375_5400

3. L-erythro-4-hydroxyglutamate:2-oxoglutarate aminotransferase (MNXR59766_i), EC 2.6.1.1, 2.6.1.23
   2-oxoglutarate + 4-hydroxy-L-glutamate(1-) ⇌ L-glutamate + D-4-hydroxy-2-oxoglutarate  (intracellular)
   Genes: H375_5400

4. D-Aspartate:2-oxoglutarate aminotransferase (MNXR59767_i), EC 2.6.1.21
   4-hydroxy-L-glutamate(1-) + oxaloacetate ⇌ D-4-hydroxy-2-oxoglutarate + D-aspartate(1-)  (intracellular)
   Genes: H375_5400

5. L-Glutamine amidohydrolase (MNXR32746_i), EC 1.4.1.13, 1.4.7.1, 3.5.1.2, 3.5.1.38, 4.3.3.6, 6.3.5.4, 6.3.5.5
   H2O + L-glutamine zwitterion ⇌ NH4(+) + L-glutamate  (intracellular)
   Genes: H375_1160

6. L-Glutamate:NADP+ oxidoreductase (deaminating) (MNXR33333_i), EC 1.4.1.13, 1.4.1.2, 1.4.1.3, 1.4.1.4
   H2O + NADP(+) + L-glutamate ⇌ H(+) + NH4(+) + 2-oxoglutarate + NADPH  (intracellular)
   Genes: H375_5400 or H375_7650

Genes: H375_7650, H375_5400, H375_1160